A KEGG organism pathway
Organism: Klebsiella pneumoniae subsp. pneumoniae KPNIH24 (Prokaryotes > Bacteria > Enterobacteria > Klebsiella)
Genes are placed on KEGG's reference pathway by orthology. The organism may not use every step.

## Reaction sequence 1
(1) 3-Phospho-D-glycerate => 3-Phosphonooxypyruvate. 3-Phospho-D-glycerate + NAD+ <=> 3-Phosphonooxypyruvate + NADH + H+ (R01513, EC 1.1.1.95). Catalysed by D-3-phosphoglycerate dehydrogenase / 2-oxoglutarate reductase: KPNIH24_23840, KPNIH24_06810, KPNIH24_21440.
(2) 3-Phosphonooxypyruvate => O-Phospho-L-serine. O-Phospho-L-serine + 2-Oxoglutarate <=> 3-Phosphonooxypyruvate + L-Glutamate (R04173, EC 2.6.1.52). Catalysed by phosphoserine aminotransferase: KPNIH24_19690.
(3) O-Phospho-L-serine => L-Serine. O-Phospho-L-serine + H2O <=> L-Serine + Orthophosphate (R00582, EC 3.1.3.3). Catalysed by phosphoserine phosphatase: serB (KPNIH24_03565).

## Reaction sequence 2 (genes listed for only part of it)
(1) Glycine => L-Serine. 5,10-Methylenetetrahydrofolate + Glycine + H2O <=> Tetrahydrofolate + L-Serine (R00945, EC 2.1.2.1). Catalysed by glycine hydroxymethyltransferase: KPNIH24_08945.
(2) L-Serine => Hydroxypyruvate. Reaction R00588. No gene is listed for this step.
(3) Hydroxypyruvate => D-Glycerate. Reaction R01388. No gene is listed for this step.
(4) D-Glycerate => 2-Phospho-D-glycerate. D-Glycerate + ATP <=> 2-Phospho-D-glycerate + ADP (R08572, EC 2.7.1.165). Catalysed by glycerate 2-kinase: KPNIH24_17840.
(5) 2-Phospho-D-glycerate <=> Phosphoenolpyruvate. 2-Phospho-D-glycerate <=> Phosphoenolpyruvate + H2O (R00658, EC 4.2.1.11). Catalysed by enolase 1/2/3: eno (KPNIH24_07800).
(6) Phosphoenolpyruvate => Oxaloacetate. Orthophosphate + Oxaloacetate <=> H2O + Phosphoenolpyruvate + CO2 (R00345, EC 4.1.1.31). Catalysed by phosphoenolpyruvate carboxylase: KPNIH24_00500.
(7) Oxaloacetate => (S)-Malate. (S)-Malate + NAD+ <=> Oxaloacetate + NADH + H+ (R00342, EC 1.1.1.37). Catalysed by malate dehydrogenase: KPNIH24_05040.
(8) (S)-Malate => L-Malyl-CoA. Reaction R01256. No gene is listed for this step.
(9) L-Malyl-CoA => Glyoxylate. Reaction R00473. No gene is listed for this step.
(10) Glyoxylate => Glycine. Reaction R00588. No gene is listed for this step.

## Reaction sequence 3 (genes listed for only part of it)
(1) Formaldehyde => Glycerone. Reaction R01440. No gene is listed for this step.
(2) Glycerone => Glycerone phosphate. ATP + Glycerone <=> ADP + Glycerone phosphate (R01011, EC 2.7.1.29). Catalysed by triose/dihydroxyacetone kinase / FAD-AMP lyase (cyclizing): KPNIH24_05740.
(3) Glycerone phosphate <=> D-Fructose 1,6-bisphosphate. D-Fructose 1,6-bisphosphate <=> Glycerone phosphate + D-Glyceraldehyde 3-phosphate (R01068, EC 4.1.2.13). Catalysed by fructose-bisphosphate aldolase, class II: KPNIH24_23355, KPNIH24_00250, KPNIH24_06780; fructose-bisphosphate aldolase, class I: KPNIH24_10575.
(4) D-Fructose 1,6-bisphosphate => D-Fructose 6-phosphate. D-Fructose 1,6-bisphosphate + H2O <=> D-Fructose 6-phosphate + Orthophosphate (R00762, EC 3.1.3.11). Catalysed by fructose-1,6-bisphosphatase II: KPNIH24_25720; fructose-1,6-bisphosphatase I: KPNIH24_02440.

## Further reactions
  Acetate <=> Acetyl phosphate. ATP + Acetate <=> ADP + Acetyl phosphate (R00315, EC 2.7.2.1). Catalysed by acetate kinase: KPNIH24_09890.
  Acetyl phosphate <=> Acetyl-CoA. Acetyl-CoA + Orthophosphate <=> CoA + Acetyl phosphate (R00230, EC 2.3.1.8). Catalysed by phosphate acetyltransferase: KPNIH24_09885.
  Acetate <=> Acetyl-CoA. ATP + Acetate + CoA <=> AMP + Diphosphate + Acetyl-CoA (R00235, EC 6.2.1.1). Catalysed by acetyl-CoA synthetase: KPNIH24_01685.
  (2R)-3-Sulfolactate => 3-Sulfopyruvate. (2R)-3-Sulfolactate + NAD+ <=> 3-Sulfopyruvate + NADH + H+ (R07136, EC 1.1.1.37). Catalysed by malate dehydrogenase: KPNIH24_05040.
  D-Fructose 6-phosphate => D-Fructose 1,6-bisphosphate. ATP + D-Fructose 6-phosphate <=> ADP + D-Fructose 1,6-bisphosphate (R00756, EC 2.7.1.11). Catalysed by 6-phosphofructokinase 1: KPNIH24_00235, KPNIH24_00390; 6-phosphofructokinase 2: KPNIH24_12605.
  L-Serine => 5,10-Methylenetetrahydromethanopterin. L-Serine + 5,6,7,8-Tetrahydromethanopterin <=> 5,10-Methylenetetrahydromethanopterin + Glycine + H2O (R09099, EC 2.1.2.1). Catalysed by glycine hydroxymethyltransferase: KPNIH24_08945.
  2-Phospho-D-glycerate <=> 3-Phospho-D-glycerate (R01518, EC 5.4.2.11, 5.4.2.12). Catalysed by 2,3-bisphosphoglycerate-dependent phosphoglycerate mutase: gpmA (KPNIH24_20805); 2,3-bisphosphoglycerate-independent phosphoglycerate mutase: KPNIH24_25500; 2,3-bisphosphoglycerate-dependent phosphoglycerate mutase: KPNIH24_03600.
  Formate => CO2. Formate + NAD+ <=> H+ + CO2 + NADH (R00519, EC 1.17.1.9). Catalysed by formate dehydrogenase major subunit: KPNIH24_00215, KPNIH24_00220; formate dehydrogenase iron-sulfur subunit: KPNIH24_00210; formate dehydrogenase subunit gamma: KPNIH24_00205.
  CO2 => Formate. CO2 + Hydrogen <=> Formate (R12754, EC 1.17.98.5). Catalysed by formate dehydrogenase (hydrogenase) / hydrogen-dependent carbon dioxide reductase: KPNIH24_13090.
  Pyruvate => Phosphoenolpyruvate. ATP + Pyruvate + H2O <=> AMP + Phosphoenolpyruvate + Orthophosphate (R00199, EC 2.7.9.2). Catalysed by pyruvate, water dikinase: KPNIH24_12725.
  S-(Hydroxymethyl)glutathione => S-Formylglutathione. S-(Hydroxymethyl)glutathione + NAD+ <=> S-Formylglutathione + NADH + H+ (R06983, EC 1.1.1.284). Catalysed by S-(hydroxymethyl)glutathione dehydrogenase / alcohol dehydrogenase: KPNIH24_13775.
  S-Formylglutathione => Formate. S-Formylglutathione + H2O <=> Formate + Glutathione (R00527, EC 3.1.2.12). Catalysed by S-formylglutathione hydrolase: KPNIH24_10365.

Name of this pathway: Methane metabolism - Klebsiella pneumoniae subsp. pneumoniae KPNIH24
KEGG pathway kph00680
Class: Metabolism > Energy metabolism

## Modules complete in this genome
  Serine biosynthesis, glycerate-3P => serine (M00020)
